Fatty acid metabolism - Hydrogenophaga sp. BPS33
KEGG pathway hyn01212
Organism: Hydrogenophaga sp. BPS33 (Prokaryotes > Bacteria > Betaproteobacteria > Hydrogenophaga)
Projected from a reference pathway through KEGG orthologs, so not all of it need apply to this organism.
Class: Pathway map

[Fatty acid biosynthesis, elongation (module M00083, complete in this genome)]
1) Acetyl-[acyl-carrier protein] + Malonyl-[acyl-carrier protein] => Acetoacetyl-[acp]. Acetyl-[acyl-carrier protein] + Malonyl-[acyl-carrier protein] <=> Acetoacetyl-[acp] + CO2 + Acyl-carrier protein (R04355, EC 2.3.1.179, 2.3.1.41). Catalysed by 3-oxoacyl-[acyl-carrier-protein] synthase I: F9K07_27695; 3-oxoacyl-[acyl-carrier-protein] synthase II: fabF (F9K07_09520), F9K07_27645.
2) Acetoacetyl-[acp] => (3R)-3-Hydroxybutanoyl-[acyl-carrier protein]. (3R)-3-Hydroxybutanoyl-[acyl-carrier protein] + NADP+ <=> Acetoacetyl-[acp] + NADPH + H+ (R04533, EC 1.1.1.100). Catalysed by 3-oxoacyl-[acyl-carrier protein] reductase: F9K07_00300, fabG (F9K07_01775), F9K07_05025, F9K07_05915, F9K07_06020, F9K07_06025, F9K07_06735, F9K07_07095, F9K07_07140, F9K07_07755, F9K07_07805, F9K07_08795, fabG (F9K07_09510), F9K07_11705, fabG (F9K07_13545), F9K07_22600, F9K07_22845, F9K07_24690, fabG (F9K07_27710).
3) (3R)-3-Hydroxybutanoyl-[acyl-carrier protein] => But-2-enoyl-[acyl-carrier protein]. (3R)-3-Hydroxybutanoyl-[acyl-carrier protein] <=> But-2-enoyl-[acyl-carrier protein] + H2O (R04428, EC 4.2.1.59). Catalysed by 3-hydroxyacyl-[acyl-carrier-protein] dehydratase: fabZ (F9K07_13160).
4) But-2-enoyl-[acyl-carrier protein] => Butyryl-[acp]. Butyryl-[acp] + NAD+ <=> But-2-enoyl-[acyl-carrier protein] + NADH + H+ (R04429, EC 1.3.1.9). Catalysed by enoyl-[acyl-carrier protein] reductase I: fabI (F9K07_15470); enoyl-[acyl-carrier protein] reductase II: F9K07_15910. Alternatively: Butyryl-[acp] + NADP+ <=> But-2-enoyl-[acyl-carrier protein] + NADPH + H+ (R04430, EC 1.3.1.10). Catalysed by enoyl-[acyl-carrier protein] reductase I: fabI.
5) Butyryl-[acp] + Malonyl-[acyl-carrier protein] => 3-Oxohexanoyl-[acp]. Butyryl-[acp] + Malonyl-[acyl-carrier protein] <=> 3-Oxohexanoyl-[acp] + CO2 + Acyl-carrier protein (R04952, EC 2.3.1.179, 2.3.1.41). Catalysed by 3-oxoacyl-[acyl-carrier-protein] synthase I: F9K07_27695; 3-oxoacyl-[acyl-carrier-protein] synthase II: fabF, F9K07_27645.
6) 3-Oxohexanoyl-[acp] => (3R)-3-Hydroxyhexanoyl-[acyl-carrier protein]. (3R)-3-Hydroxyhexanoyl-[acyl-carrier protein] + NADP+ <=> 3-Oxohexanoyl-[acp] + NADPH + H+ (R04953, EC 1.1.1.100). Catalysed by 3-oxoacyl-[acyl-carrier protein] reductase: F9K07_00300, fabG, F9K07_05025, F9K07_05915, F9K07_06020, F9K07_06025, F9K07_06735, F9K07_07095, F9K07_07140, F9K07_07755, F9K07_07805, F9K07_08795, F9K07_11705, F9K07_22600, F9K07_22845, F9K07_24690.
7) (3R)-3-Hydroxyhexanoyl-[acyl-carrier protein] => trans-Hex-2-enoyl-[acp]. (3R)-3-Hydroxyhexanoyl-[acyl-carrier protein] <=> trans-Hex-2-enoyl-[acp] + H2O (R04954, EC 4.2.1.59). Catalysed by 3-hydroxyacyl-[acyl-carrier-protein] dehydratase: fabZ.
8) trans-Hex-2-enoyl-[acp] => Hexanoyl-[acp]. Hexanoyl-[acp] + NAD+ <=> trans-Hex-2-enoyl-[acp] + NADH + H+ (R04955, EC 1.3.1.9). Catalysed by enoyl-[acyl-carrier protein] reductase I: fabI; enoyl-[acyl-carrier protein] reductase II: F9K07_15910. Alternatively: Hexanoyl-[acp] + NADP+ <=> trans-Hex-2-enoyl-[acp] + NADPH + H+ (R04956, EC 1.3.1.10). Catalysed by enoyl-[acyl-carrier protein] reductase I: fabI.
9) Hexanoyl-[acp] + Malonyl-[acyl-carrier protein] => 3-Oxooctanoyl-[acp]. Hexanoyl-[acp] + Malonyl-[acyl-carrier protein] <=> 3-Oxooctanoyl-[acp] + CO2 + Acyl-carrier protein (R04957, EC 2.3.1.179, 2.3.1.41). Catalysed by 3-oxoacyl-[acyl-carrier-protein] synthase I: F9K07_27695; 3-oxoacyl-[acyl-carrier-protein] synthase II: fabF, F9K07_27645.
10) 3-Oxooctanoyl-[acp] => (3R)-3-Hydroxyoctanoyl-[acyl-carrier protein]. (3R)-3-Hydroxyoctanoyl-[acyl-carrier protein] + NADP+ <=> 3-Oxooctanoyl-[acp] + NADPH + H+ (R04536, EC 1.1.1.100). Catalysed by 3-oxoacyl-[acyl-carrier protein] reductase: F9K07_00300, fabG, F9K07_05025, F9K07_05915, F9K07_06020, F9K07_06025, F9K07_06735, F9K07_07095, F9K07_07140, F9K07_07755, F9K07_07805, F9K07_08795, F9K07_11705, F9K07_22600, F9K07_22845, F9K07_24690.
11) (3R)-3-Hydroxyoctanoyl-[acyl-carrier protein] => trans-Oct-2-enoyl-[acp]. (3R)-3-Hydroxyoctanoyl-[acyl-carrier protein] <=> trans-Oct-2-enoyl-[acp] + H2O (R04537, EC 4.2.1.59). Catalysed by 3-hydroxyacyl-[acyl-carrier-protein] dehydratase: fabZ.
12) trans-Oct-2-enoyl-[acp] => Octanoyl-[acp]. Octanoyl-[acp] + NAD+ <=> trans-Oct-2-enoyl-[acp] + NADH + H+ (R04958, EC 1.3.1.9). Catalysed by enoyl-[acyl-carrier protein] reductase I: fabI; enoyl-[acyl-carrier protein] reductase II: F9K07_15910. Alternatively: Octanoyl-[acp] + NADP+ <=> trans-Oct-2-enoyl-[acp] + NADPH + H+ (R04959, EC 1.3.1.10). Catalysed by enoyl-[acyl-carrier protein] reductase I: fabI.
13) Octanoyl-[acp] + Malonyl-[acyl-carrier protein] => 3-Oxodecanoyl-[acp]. Octanoyl-[acp] + Malonyl-[acyl-carrier protein] <=> 3-Oxodecanoyl-[acp] + CO2 + Acyl-carrier protein (R04960, EC 2.3.1.179, 2.3.1.41). Catalysed by 3-oxoacyl-[acyl-carrier-protein] synthase I: F9K07_27695; 3-oxoacyl-[acyl-carrier-protein] synthase II: fabF, F9K07_27645.
14) 3-Oxodecanoyl-[acp] => (3R)-3-Hydroxydecanoyl-[acyl-carrier protein]. (3R)-3-Hydroxydecanoyl-[acyl-carrier protein] + NADP+ <=> 3-Oxodecanoyl-[acp] + NADPH (R04534, EC 1.1.1.100). Catalysed by 3-oxoacyl-[acyl-carrier protein] reductase: F9K07_00300, fabG, F9K07_05025, F9K07_05915, F9K07_06020, F9K07_06025, F9K07_06735, F9K07_07095, F9K07_07140, F9K07_07755, F9K07_07805, F9K07_08795, F9K07_11705, F9K07_22600, F9K07_22845, F9K07_24690.
15) (3R)-3-Hydroxydecanoyl-[acyl-carrier protein] => trans-Dec-2-enoyl-[acp]. (3R)-3-Hydroxydecanoyl-[acyl-carrier protein] <=> trans-Dec-2-enoyl-[acp] + H2O (R04535, EC 4.2.1.59). Catalysed by 3-hydroxyacyl-[acyl-carrier-protein] dehydratase: fabZ.
16) trans-Dec-2-enoyl-[acp] => Decanoyl-[acp]. Decanoyl-[acp] + NAD+ <=> trans-Dec-2-enoyl-[acp] + NADH + H+ (R04961, EC 1.3.1.9). Catalysed by enoyl-[acyl-carrier protein] reductase I: fabI; enoyl-[acyl-carrier protein] reductase II: F9K07_15910. Alternatively: Decanoyl-[acp] + NADP+ <=> trans-Dec-2-enoyl-[acp] + NADPH + H+ (R04962, EC 1.3.1.10). Catalysed by enoyl-[acyl-carrier protein] reductase I: fabI.
17) Decanoyl-[acp] + Malonyl-[acyl-carrier protein] => 3-Oxododecanoyl-[acp]. Decanoyl-[acp] + Malonyl-[acyl-carrier protein] <=> 3-Oxododecanoyl-[acp] + CO2 + Acyl-carrier protein (R04963, EC 2.3.1.179, 2.3.1.41). Catalysed by 3-oxoacyl-[acyl-carrier-protein] synthase I: F9K07_27695; 3-oxoacyl-[acyl-carrier-protein] synthase II: fabF, F9K07_27645.
18) 3-Oxododecanoyl-[acp] => (3R)-3-Hydroxydodecanoyl-[acyl-carrier protein]. (3R)-3-Hydroxydodecanoyl-[acyl-carrier protein] + NADP+ <=> 3-Oxododecanoyl-[acp] + NADPH + H+ (R04964, EC 1.1.1.100). Catalysed by 3-oxoacyl-[acyl-carrier protein] reductase: F9K07_00300, fabG, F9K07_05025, F9K07_05915, F9K07_06020, F9K07_06025, F9K07_06735, F9K07_07095, F9K07_07140, F9K07_07755, F9K07_07805, F9K07_08795, F9K07_11705, F9K07_22600, F9K07_22845, F9K07_24690.
19) (3R)-3-Hydroxydodecanoyl-[acyl-carrier protein] => trans-Dodec-2-enoyl-[acp]. (3R)-3-Hydroxydodecanoyl-[acyl-carrier protein] <=> trans-Dodec-2-enoyl-[acp] + H2O (R04965, EC 4.2.1.59). Catalysed by 3-hydroxyacyl-[acyl-carrier-protein] dehydratase: fabZ.
20) trans-Dodec-2-enoyl-[acp] => Dodecanoyl-[acyl-carrier protein]. Dodecanoyl-[acyl-carrier protein] + NAD+ <=> trans-Dodec-2-enoyl-[acp] + NADH + H+ (R04724, EC 1.3.1.9). Catalysed by enoyl-[acyl-carrier protein] reductase I: fabI; enoyl-[acyl-carrier protein] reductase II: F9K07_15910. Alternatively: Dodecanoyl-[acyl-carrier protein] + NADP+ <=> trans-Dodec-2-enoyl-[acp] + NADPH + H+ (R04725, EC 1.3.1.10). Catalysed by enoyl-[acyl-carrier protein] reductase I: fabI.
21) Dodecanoyl-[acyl-carrier protein] + Malonyl-[acyl-carrier protein] => 3-Oxotetradecanoyl-[acp]. Dodecanoyl-[acyl-carrier protein] + Malonyl-[acyl-carrier protein] <=> 3-Oxotetradecanoyl-[acp] + CO2 + Acyl-carrier protein (R04726, EC 2.3.1.179, 2.3.1.41). Catalysed by 3-oxoacyl-[acyl-carrier-protein] synthase I: F9K07_27695; 3-oxoacyl-[acyl-carrier-protein] synthase II: fabF, F9K07_27645.
22) 3-Oxotetradecanoyl-[acp] => (3R)-3-Hydroxytetradecanoyl-[acyl-carrier protein]. (3R)-3-Hydroxytetradecanoyl-[acyl-carrier protein] + NADP+ <=> 3-Oxotetradecanoyl-[acp] + NADPH + H+ (R04566, EC 1.1.1.100). Catalysed by 3-oxoacyl-[acyl-carrier protein] reductase: F9K07_00300, fabG, F9K07_05025, F9K07_05915, F9K07_06020, F9K07_06025, F9K07_06735, F9K07_07095, F9K07_07140, F9K07_07755, F9K07_07805, F9K07_08795, F9K07_11705, F9K07_22600, F9K07_22845, F9K07_24690.
23) (3R)-3-Hydroxytetradecanoyl-[acyl-carrier protein] => trans-Tetradec-2-enoyl-[acp]. (3R)-3-Hydroxytetradecanoyl-[acyl-carrier protein] <=> trans-Tetradec-2-enoyl-[acp] + H2O (R04568, EC 4.2.1.59). Catalysed by 3-hydroxyacyl-[acyl-carrier-protein] dehydratase: fabZ.
24) trans-Tetradec-2-enoyl-[acp] => Tetradecanoyl-[acp]. Tetradecanoyl-[acp] + NAD+ <=> trans-Tetradec-2-enoyl-[acp] + NADH + H+ (R04966, EC 1.3.1.9). Catalysed by enoyl-[acyl-carrier protein] reductase I: fabI; enoyl-[acyl-carrier protein] reductase II: F9K07_15910. Alternatively: Tetradecanoyl-[acp] + NADP+ <=> trans-Tetradec-2-enoyl-[acp] + NADPH + H+ (R04967, EC 1.3.1.10). Catalysed by enoyl-[acyl-carrier protein] reductase I: fabI.
25) Tetradecanoyl-[acp] + Malonyl-[acyl-carrier protein] => 3-Oxohexadecanoyl-[acp]. Tetradecanoyl-[acp] + Malonyl-[acyl-carrier protein] <=> 3-Oxohexadecanoyl-[acp] + CO2 + Acyl-carrier protein (R04968, EC 2.3.1.179, 2.3.1.41). Catalysed by 3-oxoacyl-[acyl-carrier-protein] synthase I: F9K07_27695; 3-oxoacyl-[acyl-carrier-protein] synthase II: fabF, F9K07_27645.
26) 3-Oxohexadecanoyl-[acp] => (3R)-3-Hydroxypalmitoyl-[acyl-carrier protein]. (3R)-3-Hydroxypalmitoyl-[acyl-carrier protein] + NADP+ <=> 3-Oxohexadecanoyl-[acp] + NADPH + H+ (R04543, EC 1.1.1.100). Catalysed by 3-oxoacyl-[acyl-carrier protein] reductase: F9K07_00300, fabG, F9K07_05025, F9K07_05915, F9K07_06020, F9K07_06025, F9K07_06735, F9K07_07095, F9K07_07140, F9K07_07755, F9K07_07805, F9K07_08795, F9K07_11705, F9K07_22600, F9K07_22845, F9K07_24690.
27) (3R)-3-Hydroxypalmitoyl-[acyl-carrier protein] => trans-Hexadec-2-enoyl-[acp]. (3R)-3-Hydroxypalmitoyl-[acyl-carrier protein] <=> trans-Hexadec-2-enoyl-[acp] + H2O (R04544, EC 4.2.1.59). Catalysed by 3-hydroxyacyl-[acyl-carrier-protein] dehydratase: fabZ.
28) trans-Hexadec-2-enoyl-[acp] => Hexadecanoyl-[acp]. Hexadecanoyl-[acp] + NAD+ <=> trans-Hexadec-2-enoyl-[acp] + NADH + H+ (R04969, EC 1.3.1.9). Catalysed by enoyl-[acyl-carrier protein] reductase I: fabI; enoyl-[acyl-carrier protein] reductase II: F9K07_15910. Alternatively: Hexadecanoyl-[acp] + NADP+ <=> trans-Hexadec-2-enoyl-[acp] + NADPH + H+ (R04970, EC 1.3.1.10). Catalysed by enoyl-[acyl-carrier protein] reductase I: fabI.

[beta-Oxidation (module M00087, complete in this genome)]
1) Palmitoyl-CoA => trans-Hexadec-2-enoyl-CoA. Palmitoyl-CoA + FAD <=> trans-Hexadec-2-enoyl-CoA + FADH2 (R01279, EC 1.3.8.7, 1.3.8.8). Catalysed by acyl-CoA dehydrogenase: F9K07_00330, F9K07_02665, F9K07_02845, F9K07_02965, F9K07_03700, F9K07_03980, F9K07_06665, F9K07_07785, F9K07_11950, F9K07_14085, F9K07_22330, F9K07_22795, F9K07_24620, F9K07_30310; long-chain-acyl-CoA dehydrogenase: F9K07_03125, F9K07_07965, F9K07_13560.
2) trans-Hexadec-2-enoyl-CoA <=> (S)-3-Hydroxyhexadecanoyl-CoA. (S)-3-Hydroxyhexadecanoyl-CoA <=> trans-Hexadec-2-enoyl-CoA + H2O (R04738, EC 4.2.1.17). Catalysed by enoyl-CoA hydratase: F9K07_05585, F9K07_24065; 3-hydroxyacyl-CoA dehydrogenase / enoyl-CoA hydratase / 3-hydroxybutyryl-CoA epimerase: F9K07_03155, F9K07_13550; enoyl-CoA hydratase: F9K07_05255.
3) (S)-3-Hydroxyhexadecanoyl-CoA <=> 3-Oxopalmitoyl-CoA. (S)-3-Hydroxyhexadecanoyl-CoA + NAD+ <=> 3-Oxopalmitoyl-CoA + NADH + H+ (R04737, EC 1.1.1.35). Catalysed by 3-hydroxyacyl-CoA dehydrogenase / enoyl-CoA hydratase / 3-hydroxybutyryl-CoA epimerase: F9K07_03155, F9K07_13550; 3-hydroxyacyl-CoA dehydrogenase: F9K07_02985, F9K07_05475, F9K07_06875, F9K07_14670, F9K07_22230.
4) 3-Oxopalmitoyl-CoA <=> Tetradecanoyl-CoA + Acetyl-CoA. Tetradecanoyl-CoA + Acetyl-CoA <=> CoA + 3-Oxopalmitoyl-CoA (R03991, EC 2.3.1.16). Catalysed by acetyl-CoA acyltransferase: F9K07_02990, F9K07_14675, F9K07_03075, F9K07_05485, F9K07_07780.
5) Tetradecanoyl-CoA => trans-Tetradec-2-enoyl-CoA. Tetradecanoyl-CoA + FAD <=> trans-Tetradec-2-enoyl-CoA + FADH2 (R03990, EC 1.3.8.7, 1.3.8.8). Catalysed by acyl-CoA dehydrogenase: F9K07_00330, F9K07_02665, F9K07_02845, F9K07_02965, F9K07_03700, F9K07_03980, F9K07_06665, F9K07_07785, F9K07_11950, F9K07_14085, F9K07_22330, F9K07_22795, F9K07_24620, F9K07_30310; long-chain-acyl-CoA dehydrogenase: F9K07_03125, F9K07_07965, F9K07_13560.
6) trans-Tetradec-2-enoyl-CoA <=> (S)-3-Hydroxytetradecanoyl-CoA. (S)-3-Hydroxytetradecanoyl-CoA <=> trans-Tetradec-2-enoyl-CoA + H2O (R04740, EC 4.2.1.17). Catalysed by enoyl-CoA hydratase: F9K07_05585, F9K07_24065; 3-hydroxyacyl-CoA dehydrogenase / enoyl-CoA hydratase / 3-hydroxybutyryl-CoA epimerase: F9K07_03155, F9K07_13550; enoyl-CoA hydratase: F9K07_05255.
7) (S)-3-Hydroxytetradecanoyl-CoA <=> 3-Oxotetradecanoyl-CoA. (S)-3-Hydroxytetradecanoyl-CoA + NAD+ <=> 3-Oxotetradecanoyl-CoA + NADH (R04739, EC 1.1.1.35). Catalysed by 3-hydroxyacyl-CoA dehydrogenase / enoyl-CoA hydratase / 3-hydroxybutyryl-CoA epimerase: F9K07_03155, F9K07_13550; 3-hydroxyacyl-CoA dehydrogenase: F9K07_02985, F9K07_05475, F9K07_06875, F9K07_14670, F9K07_22230.
8) 3-Oxotetradecanoyl-CoA <=> Lauroyl-CoA + Acetyl-CoA. Lauroyl-CoA + Acetyl-CoA <=> CoA + 3-Oxotetradecanoyl-CoA (R03858, EC 2.3.1.16). Catalysed by acetyl-CoA acyltransferase: F9K07_02990, F9K07_14675, F9K07_03075, F9K07_05485, F9K07_07780.
9) Lauroyl-CoA => 2-trans-Dodecenoyl-CoA. Lauroyl-CoA + FAD <=> 2-trans-Dodecenoyl-CoA + FADH2 (R03857, EC 1.3.8.7, 1.3.8.8). Catalysed by acyl-CoA dehydrogenase: F9K07_00330, F9K07_02665, F9K07_02845, F9K07_02965, F9K07_03700, F9K07_03980, F9K07_06665, F9K07_07785, F9K07_11950, F9K07_14085, F9K07_22330, F9K07_22795, F9K07_24620, F9K07_30310; long-chain-acyl-CoA dehydrogenase: F9K07_03125, F9K07_07965, F9K07_13560.
10) 2-trans-Dodecenoyl-CoA <=> (S)-3-Hydroxydodecanoyl-CoA. (S)-3-Hydroxydodecanoyl-CoA <=> 2-trans-Dodecenoyl-CoA + H2O (R04170, EC 4.2.1.17). Catalysed by enoyl-CoA hydratase: F9K07_05585, F9K07_24065; 3-hydroxyacyl-CoA dehydrogenase / enoyl-CoA hydratase / 3-hydroxybutyryl-CoA epimerase: F9K07_03155, F9K07_13550; enoyl-CoA hydratase: F9K07_05255.
11) (S)-3-Hydroxydodecanoyl-CoA <=> 3-Oxododecanoyl-CoA. (S)-3-Hydroxydodecanoyl-CoA + NAD+ <=> 3-Oxododecanoyl-CoA + NADH + H+ (R04741, EC 1.1.1.35). Catalysed by 3-hydroxyacyl-CoA dehydrogenase / enoyl-CoA hydratase / 3-hydroxybutyryl-CoA epimerase: F9K07_03155, F9K07_13550; 3-hydroxyacyl-CoA dehydrogenase: F9K07_02985, F9K07_05475, F9K07_06875, F9K07_14670, F9K07_22230.
12) 3-Oxododecanoyl-CoA <=> Decanoyl-CoA + Acetyl-CoA. Decanoyl-CoA + Acetyl-CoA <=> CoA + 3-Oxododecanoyl-CoA (R04742, EC 2.3.1.16). Catalysed by acetyl-CoA acyltransferase: F9K07_02990, F9K07_14675, F9K07_03075, F9K07_05485, F9K07_07780.
13) Decanoyl-CoA => trans-Dec-2-enoyl-CoA. Decanoyl-CoA + FAD <=> trans-Dec-2-enoyl-CoA + FADH2 (R04754, EC 1.3.8.7, 1.3.8.8). Catalysed by acyl-CoA dehydrogenase: F9K07_00330, F9K07_02665, F9K07_02845, F9K07_02965, F9K07_03700, F9K07_03980, F9K07_06665, F9K07_07785, F9K07_11950, F9K07_14085, F9K07_22330, F9K07_22795, F9K07_24620, F9K07_30310; long-chain-acyl-CoA dehydrogenase: F9K07_03125, F9K07_07965, F9K07_13560.
14) trans-Dec-2-enoyl-CoA <=> (S)-Hydroxydecanoyl-CoA. (S)-Hydroxydecanoyl-CoA <=> trans-Dec-2-enoyl-CoA + H2O (R04744, EC 4.2.1.17). Catalysed by enoyl-CoA hydratase: F9K07_05585, F9K07_24065; 3-hydroxyacyl-CoA dehydrogenase / enoyl-CoA hydratase / 3-hydroxybutyryl-CoA epimerase: F9K07_03155, F9K07_13550; enoyl-CoA hydratase: F9K07_05255.
15) (S)-Hydroxydecanoyl-CoA <=> 3-Oxodecanoyl-CoA. (S)-Hydroxydecanoyl-CoA + NAD+ <=> 3-Oxodecanoyl-CoA + NADH + H+ (R04743, EC 1.1.1.35). Catalysed by 3-hydroxyacyl-CoA dehydrogenase: F9K07_02985, F9K07_05475, F9K07_06875, F9K07_14670, F9K07_22230.
16) 3-Oxodecanoyl-CoA <=> Octanoyl-CoA + Acetyl-CoA. Octanoyl-CoA + Acetyl-CoA <=> CoA + 3-Oxodecanoyl-CoA (R03778, EC 2.3.1.16). Catalysed by acetyl-CoA acyltransferase: F9K07_02990, F9K07_14675, F9K07_03075, F9K07_05485, F9K07_07780.
17) Octanoyl-CoA => trans-Oct-2-enoyl-CoA. Octanoyl-CoA + FAD <=> trans-Oct-2-enoyl-CoA + FADH2 (R03777, EC 1.3.8.7, 1.3.8.8). Catalysed by acyl-CoA dehydrogenase: F9K07_00330, F9K07_02665, F9K07_02845, F9K07_02965, F9K07_03700, F9K07_03980, F9K07_06665, F9K07_07785, F9K07_11950, F9K07_14085, F9K07_22330, F9K07_22795, F9K07_24620, F9K07_30310; long-chain-acyl-CoA dehydrogenase: F9K07_03125, F9K07_07965, F9K07_13560.
18) trans-Oct-2-enoyl-CoA <=> (S)-3-Hydroxyoctanoyl-CoA. (S)-3-Hydroxyoctanoyl-CoA <=> trans-Oct-2-enoyl-CoA + H2O (R04746, EC 4.2.1.17). Catalysed by enoyl-CoA hydratase: F9K07_05585, F9K07_24065; 3-hydroxyacyl-CoA dehydrogenase / enoyl-CoA hydratase / 3-hydroxybutyryl-CoA epimerase: F9K07_03155, F9K07_13550; enoyl-CoA hydratase: F9K07_05255.
19) (S)-3-Hydroxyoctanoyl-CoA <=> 3-Oxooctanoyl-CoA. (S)-3-Hydroxyoctanoyl-CoA + NAD+ <=> 3-Oxooctanoyl-CoA + NADH + H+ (R04745, EC 1.1.1.35). Catalysed by 3-hydroxyacyl-CoA dehydrogenase / enoyl-CoA hydratase / 3-hydroxybutyryl-CoA epimerase: F9K07_03155, F9K07_13550; 3-hydroxyacyl-CoA dehydrogenase: F9K07_02985, F9K07_05475, F9K07_06875, F9K07_14670, F9K07_22230.
20) 3-Oxooctanoyl-CoA <=> Hexanoyl-CoA + Acetyl-CoA. Hexanoyl-CoA + Acetyl-CoA <=> CoA + 3-Oxooctanoyl-CoA (R04747, EC 2.3.1.16). Catalysed by acetyl-CoA acyltransferase: F9K07_02990, F9K07_14675, F9K07_03075, F9K07_05485, F9K07_07780.
21) Hexanoyl-CoA => trans-Hex-2-enoyl-CoA. Hexanoyl-CoA + FAD <=> trans-Hex-2-enoyl-CoA + FADH2 (R04751, EC 1.3.8.1, 1.3.8.7, 1.3.8.8). Catalysed by butyryl-CoA dehydrogenase: F9K07_03930; acyl-CoA dehydrogenase: F9K07_00330, F9K07_02665, F9K07_02845, F9K07_02965, F9K07_03700, F9K07_03980, F9K07_06665, F9K07_07785, F9K07_11950, F9K07_14085, F9K07_22330, F9K07_22795, F9K07_24620, F9K07_30310; long-chain-acyl-CoA dehydrogenase: F9K07_03125, F9K07_07965, F9K07_13560.
22) trans-Hex-2-enoyl-CoA <=> (S)-Hydroxyhexanoyl-CoA. (S)-Hydroxyhexanoyl-CoA <=> trans-Hex-2-enoyl-CoA + H2O (R04749, EC 4.2.1.17). Catalysed by enoyl-CoA hydratase: F9K07_05585, F9K07_24065; 3-hydroxyacyl-CoA dehydrogenase / enoyl-CoA hydratase / 3-hydroxybutyryl-CoA epimerase: F9K07_03155, F9K07_13550.
23) (S)-Hydroxyhexanoyl-CoA <=> 3-Oxohexanoyl-CoA. (S)-Hydroxyhexanoyl-CoA + NAD+ <=> 3-Oxohexanoyl-CoA + NADH + H+ (R04748, EC 1.1.1.35). Catalysed by 3-hydroxyacyl-CoA dehydrogenase / enoyl-CoA hydratase / 3-hydroxybutyryl-CoA epimerase: F9K07_03155, F9K07_13550; 3-hydroxyacyl-CoA dehydrogenase: F9K07_02985, F9K07_05475, F9K07_06875, F9K07_14670, F9K07_22230.
24) 3-Oxohexanoyl-CoA <=> Butanoyl-CoA + Acetyl-CoA. Acetyl-CoA + Butanoyl-CoA <=> CoA + 3-Oxohexanoyl-CoA (R01177, EC 2.3.1.16, 2.3.1.9). Catalysed by acetyl-CoA C-acetyltransferase: F9K07_02645, F9K07_02990, F9K07_03150, F9K07_03920, F9K07_04845, F9K07_06790, F9K07_08235, F9K07_10765, F9K07_12110, F9K07_13555, F9K07_13670, F9K07_14675, F9K07_21670, F9K07_22105, F9K07_22225, F9K07_24720, F9K07_26065; acetyl-CoA acyltransferase: F9K07_02990, F9K07_14675, F9K07_03075, F9K07_05485, F9K07_07780.
25) Butanoyl-CoA <=> Crotonoyl-CoA. Butanoyl-CoA + FAD <=> FADH2 + Crotonoyl-CoA (R01175, EC 1.3.8.1, 1.3.8.7). Catalysed by butyryl-CoA dehydrogenase: F9K07_03930; acyl-CoA dehydrogenase: F9K07_00330, F9K07_02665, F9K07_02845, F9K07_02965, F9K07_03700, F9K07_03980, F9K07_06665, F9K07_07785, F9K07_11950, F9K07_14085, F9K07_22330, F9K07_22795, F9K07_24620, F9K07_30310.
26) Crotonoyl-CoA <=> (S)-3-Hydroxybutanoyl-CoA. (S)-3-Hydroxybutanoyl-CoA <=> Crotonoyl-CoA + H2O (R03026, EC 4.2.1.17). Catalysed by enoyl-CoA hydratase: F9K07_05585, F9K07_24065; 3-hydroxyacyl-CoA dehydrogenase / enoyl-CoA hydratase / 3-hydroxybutyryl-CoA epimerase: F9K07_03155, F9K07_13550; enoyl-CoA hydratase: F9K07_05255.
27) (S)-3-Hydroxybutanoyl-CoA <=> Acetoacetyl-CoA. (S)-3-Hydroxybutanoyl-CoA + NAD+ <=> Acetoacetyl-CoA + NADH + H+ (R01975, EC 1.1.1.35). Catalysed by 3-hydroxyacyl-CoA dehydrogenase / enoyl-CoA hydratase / 3-hydroxybutyryl-CoA epimerase: F9K07_03155, F9K07_13550; 3-hydroxyacyl-CoA dehydrogenase: F9K07_02985, F9K07_05475, F9K07_06875, F9K07_14670, F9K07_22230.
28) Acetoacetyl-CoA <=> Acetyl-CoA. 2 Acetyl-CoA <=> CoA + Acetoacetyl-CoA (R00238, EC 2.3.1.16, 2.3.1.9). Catalysed by acetyl-CoA C-acetyltransferase: F9K07_02645, F9K07_02990, F9K07_03150, F9K07_03920, F9K07_04845, F9K07_06790, F9K07_08235, F9K07_10765, F9K07_12110, F9K07_13555, F9K07_13670, F9K07_14675, F9K07_21670, F9K07_22105, F9K07_22225, F9K07_24720, F9K07_26065; acetyl-CoA acyltransferase: F9K07_02990, F9K07_14675, F9K07_03075, F9K07_05485, F9K07_07780.

[Fatty acid biosynthesis, initiation (module M00082, complete in this genome)]
1) Acetyl-CoA => Malonyl-CoA. ATP + Acetyl-CoA + HCO3- <=> ADP + Orthophosphate + Malonyl-CoA (R00742, EC 6.4.1.2). Catalysed by acetyl-CoA carboxylase, biotin carboxylase subunit: F9K07_14635, accC (F9K07_24260); acetyl-CoA carboxylase carboxyl transferase subunit alpha: F9K07_18860; acetyl-CoA carboxylase carboxyl transferase subunit beta: F9K07_09600; acetyl-CoA carboxylase biotin carboxyl carrier protein: F9K07_13040, F9K07_14630, F9K07_24265.
2) Malonyl-CoA => Malonyl-[acyl-carrier protein]. Malonyl-CoA + Acyl-carrier protein <=> CoA + Malonyl-[acyl-carrier protein] (R01626, EC 2.3.1.39). Catalysed by [acyl-carrier-protein] S-malonyltransferase: fabD (F9K07_09505).
3) From the substrate of step 1: Acetyl-CoA => Acetyl-[acyl-carrier protein]. Reaction R01624. No gene is listed for this step.
4) Acetyl-[acyl-carrier protein] + Malonyl-[acyl-carrier protein] => Acetoacetyl-[acp]. Reaction R04355 (F9K07_27695, fabF, F9K07_27645), as in step 1 of module M00083.
  Alternative to steps 3-4: Acetyl-CoA + Malonyl-[acyl-carrier protein] => Acetoacetyl-[acp]. Acetyl-CoA + Malonyl-[acyl-carrier protein] <=> Acetoacetyl-[acp] + CoA + CO2 (R10707, EC 2.3.1.180). Catalysed by 3-oxoacyl-[acyl-carrier-protein] synthase III: F9K07_08665, F9K07_09500.

[Further reactions]
  Hexadecanoic acid => Palmitoyl-CoA. ATP + Hexadecanoic acid + CoA <=> AMP + Palmitoyl-CoA + Diphosphate (R01280, EC 6.2.1.3). Catalysed by long-chain-fatty-acid---CoA ligase: F9K07_00235, F9K07_03140, F9K07_03635, F9K07_03765, F9K07_05805, F9K07_08480, F9K07_19670, F9K07_28255.
  Hexadecanoyl-[acp] => 3-Oxostearoyl-[acp]. Hexadecanoyl-[acp] + Malonyl-[acyl-carrier protein] <=> 3-Oxostearoyl-[acp] + Acyl-carrier protein + CO2 (R07762, EC 2.3.1.179, 2.3.1.41). Catalysed by 3-oxoacyl-[acyl-carrier-protein] synthase I: F9K07_27695; 3-oxoacyl-[acyl-carrier-protein] synthase II: fabF, F9K07_27645.
  3-Oxostearoyl-[acp] => (3R)-3-Hydroxyoctadecanoyl-[acyl-carrier protein]. 3-Oxostearoyl-[acp] + NADPH + H+ <=> (3R)-3-Hydroxyoctadecanoyl-[acyl-carrier protein] + NADP+ (R07763, EC 1.1.1.100). Catalysed by 3-oxoacyl-[acyl-carrier protein] reductase: F9K07_00300, fabG, F9K07_05025, F9K07_05915, F9K07_06020, F9K07_06025, F9K07_06735, F9K07_07095, F9K07_07140, F9K07_07755, F9K07_07805, F9K07_08795, F9K07_11705, F9K07_22600, F9K07_22845, F9K07_24690.
  (3R)-3-Hydroxyoctadecanoyl-[acyl-carrier protein] => (2E)-Octadecenoyl-[acp]. (3R)-3-Hydroxyoctadecanoyl-[acyl-carrier protein] <=> (2E)-Octadecenoyl-[acp] + H2O (R07764, EC 2.3.1.-, 4.2.1.-). Catalysed by 3-hydroxyacyl-[acyl-carrier-protein] dehydratase: fabZ.
  (2E)-Octadecenoyl-[acp] => Octadecanoyl-[acyl-carrier protein]. (2E)-Octadecenoyl-[acp] + NADH + H+ <=> Octadecanoyl-[acyl-carrier protein] + NAD+ (R07765, EC 1.3.1.9). Catalysed by enoyl-[acyl-carrier protein] reductase I: fabI; enoyl-[acyl-carrier protein] reductase II: F9K07_15910.
  Links Stearoyl-CoA and Oleoyl-CoA. Stearoyl-CoA + 2 Ferrocytochrome b5 + Oxygen + 2 H+ <=> Oleoyl-CoA + 2 Ferricytochrome b5 + 2 H2O (R02222, EC 1.14.19.1). Catalysed by stearoyl-CoA desaturase (Delta-9 desaturase): F9K07_08895.

[Modules complete in this genome]
  beta-Oxidation, acyl-CoA synthesis (M00086)
  Fatty acid biosynthesis, initiation (M00082)
  Fatty acid biosynthesis, elongation (M00083)
  beta-Oxidation (M00087)
